Alanine and Aspartate Metabolism in an organism or community that the file does not name
Subsystem of C1M14 (sirno/niche_expansion_data), a genome-scale metabolic model of an organism or community that the file does not name. It holds 8 reactions and 12 genes.
The model file names no subsystems; reactions are grouped by the subsystem or pathway that their identifiers have in BiGG, VMH, KEGG or MetaCyc, so a group may be only a fragment of its pathway.

1. Alanine racemase, EC 5.1.1.1
   L-Alanine <=> D-Alanine  (cytosol)
   Genes: SEED_fig_6666666_289154_peg_2428

2. L-alanine transaminase, EC 2.6.1.2
   2-Oxoglutarate + L-Alanine <=> L-Glutamate + Pyruvate  (cytosol)
   Genes: SEED_fig_6666666_289154_peg_1692

3. Aspartate transaminase, EC 2.6.1.1
   2-Oxoglutarate + L-Aspartate <=> L-Glutamate + Oxaloacetate  (cytosol)
   Genes: SEED_fig_6666666_289154_peg_1720 or SEED_fig_6666666_289154_peg_2295 or SEED_fig_6666666_289154_peg_2629

4. Aspartate semialdehyde dehydrogenase  irreversible, EC 1.2.1.11
   4-Phospho-L-aspartate + H+ + NADPH => L-Aspartate 4-semialdehyde + NADP+ + Phosphate  (cytosol)
   Genes: SEED_fig_6666666_289154_peg_1468

5. L-asparaginase, EC 3.5.1.38
   L-Asparagine + H2O => L-Aspartate + Ammonium  (periplasm)
   Genes: SEED_fig_6666666_289154_peg_1997

6. L-asparaginase, EC 3.5.1.38
   L-Asparagine + H2O => L-Aspartate + Ammonium  (cytosol)
   Genes: SEED_fig_6666666_289154_peg_1997 or SEED_fig_6666666_289154_peg_2266

7. Asparagine synthase (glutamine-hydrolysing), EC 6.3.5.4
   L-Aspartate + ATP + L-Glutamine + H2O => AMP + L-Asparagine + L-Glutamate + H+ + Diphosphate  (cytosol)
   Genes: SEED_fig_6666666_289154_peg_3142 or SEED_fig_6666666_289154_peg_3531 or SEED_fig_6666666_289154_peg_512

8. L-aspartate oxidase, EC 1.4.3.2
   L-Aspartate + H2O + O2 => Hydrogen peroxide + Ammonium + Oxaloacetate  (cytosol)
   Genes: SEED_fig_6666666_289154_peg_2768

Genes: SEED_fig_6666666_289154_peg_2428, SEED_fig_6666666_289154_peg_1692, SEED_fig_6666666_289154_peg_1468, SEED_fig_6666666_289154_peg_1997, SEED_fig_6666666_289154_peg_2266, SEED_fig_6666666_289154_peg_3142, SEED_fig_6666666_289154_peg_3531, SEED_fig_6666666_289154_peg_512, SEED_fig_6666666_289154_peg_2768, SEED_fig_6666666_289154_peg_1720, SEED_fig_6666666_289154_peg_2295, SEED_fig_6666666_289154_peg_2629